Pathway: Fatty acid biosynthesis - Campylobacter jejuni subsp. jejuni 00-2544
KEGG pathway cjen00061
Organism: Campylobacter jejuni subsp. jejuni 00-2544 (Prokaryotes > Bacteria > Campylobacterota > Campylobacter)
Projected from a reference pathway through KEGG orthologs, so not all of it need apply to this organism.
Class: Metabolism > Lipid metabolism

Fatty acid biosynthesis, elongation (module M00083, complete in this genome)
(1) Acetyl-[acyl-carrier protein] + Malonyl-[acyl-carrier protein] => Acetoacetyl-[acp]. Acetyl-[acyl-carrier protein] + Malonyl-[acyl-carrier protein] <=> Acetoacetyl-[acp] + CO2 + Acyl-carrier protein (R04355, EC 2.3.1.179). Catalysed by 3-oxoacyl-[acyl-carrier-protein] synthase II: N755_02005.
(2) Acetoacetyl-[acp] <=> (3R)-3-Hydroxybutanoyl-[acyl-carrier protein]. (3R)-3-Hydroxybutanoyl-[acyl-carrier protein] + NADP+ <=> Acetoacetyl-[acp] + NADPH + H+ (R04533, EC 1.1.1.100). Catalysed by 3-oxoacyl-[acyl-carrier protein] reductase: N755_00465.
(3) (3R)-3-Hydroxybutanoyl-[acyl-carrier protein] <=> But-2-enoyl-[acyl-carrier protein]. (3R)-3-Hydroxybutanoyl-[acyl-carrier protein] <=> But-2-enoyl-[acyl-carrier protein] + H2O (R04428, EC 4.2.1.59). Catalysed by 3-hydroxyacyl-[acyl-carrier-protein] dehydratase: N755_00308.
(4) But-2-enoyl-[acyl-carrier protein] <=> Butyryl-[acp]. Butyryl-[acp] + NAD+ <=> But-2-enoyl-[acyl-carrier protein] + NADH + H+ (R04429, EC 1.3.1.9). Catalysed by enoyl-[acyl-carrier protein] reductase I: N755_01434. Alternatively: Butyryl-[acp] + NADP+ <=> But-2-enoyl-[acyl-carrier protein] + NADPH + H+ (R04430, EC 1.3.1.10). Catalysed by enoyl-[acyl-carrier protein] reductase I: N755_01434.
(5) Butyryl-[acp] + Malonyl-[acyl-carrier protein] => 3-Oxohexanoyl-[acp]. Butyryl-[acp] + Malonyl-[acyl-carrier protein] <=> 3-Oxohexanoyl-[acp] + CO2 + Acyl-carrier protein (R04952, EC 2.3.1.179). Catalysed by 3-oxoacyl-[acyl-carrier-protein] synthase II: N755_02005.
(6) 3-Oxohexanoyl-[acp] <=> (3R)-3-Hydroxyhexanoyl-[acyl-carrier protein]. (3R)-3-Hydroxyhexanoyl-[acyl-carrier protein] + NADP+ <=> 3-Oxohexanoyl-[acp] + NADPH + H+ (R04953, EC 1.1.1.100). Catalysed by 3-oxoacyl-[acyl-carrier protein] reductase: N755_00465.
(7) (3R)-3-Hydroxyhexanoyl-[acyl-carrier protein] <=> trans-Hex-2-enoyl-[acp]. (3R)-3-Hydroxyhexanoyl-[acyl-carrier protein] <=> trans-Hex-2-enoyl-[acp] + H2O (R04954, EC 4.2.1.59). Catalysed by 3-hydroxyacyl-[acyl-carrier-protein] dehydratase: N755_00308.
(8) trans-Hex-2-enoyl-[acp] <=> Hexanoyl-[acp]. Hexanoyl-[acp] + NAD+ <=> trans-Hex-2-enoyl-[acp] + NADH + H+ (R04955, EC 1.3.1.9). Catalysed by enoyl-[acyl-carrier protein] reductase I: N755_01434. Alternatively: Hexanoyl-[acp] + NADP+ <=> trans-Hex-2-enoyl-[acp] + NADPH + H+ (R04956, EC 1.3.1.10). Catalysed by enoyl-[acyl-carrier protein] reductase I: N755_01434.
(9) Hexanoyl-[acp] + Malonyl-[acyl-carrier protein] => 3-Oxooctanoyl-[acp]. Hexanoyl-[acp] + Malonyl-[acyl-carrier protein] <=> 3-Oxooctanoyl-[acp] + CO2 + Acyl-carrier protein (R04957, EC 2.3.1.179). Catalysed by 3-oxoacyl-[acyl-carrier-protein] synthase II: N755_02005.
(10) 3-Oxooctanoyl-[acp] <=> (3R)-3-Hydroxyoctanoyl-[acyl-carrier protein]. (3R)-3-Hydroxyoctanoyl-[acyl-carrier protein] + NADP+ <=> 3-Oxooctanoyl-[acp] + NADPH + H+ (R04536, EC 1.1.1.100). Catalysed by 3-oxoacyl-[acyl-carrier protein] reductase: N755_00465.
(11) (3R)-3-Hydroxyoctanoyl-[acyl-carrier protein] <=> trans-Oct-2-enoyl-[acp]. (3R)-3-Hydroxyoctanoyl-[acyl-carrier protein] <=> trans-Oct-2-enoyl-[acp] + H2O (R04537, EC 4.2.1.59). Catalysed by 3-hydroxyacyl-[acyl-carrier-protein] dehydratase: N755_00308.
(12) trans-Oct-2-enoyl-[acp] <=> Octanoyl-[acp]. Octanoyl-[acp] + NAD+ <=> trans-Oct-2-enoyl-[acp] + NADH + H+ (R04958, EC 1.3.1.9). Catalysed by enoyl-[acyl-carrier protein] reductase I: N755_01434. Alternatively: Octanoyl-[acp] + NADP+ <=> trans-Oct-2-enoyl-[acp] + NADPH + H+ (R04959, EC 1.3.1.10). Catalysed by enoyl-[acyl-carrier protein] reductase I: N755_01434.
(13) Octanoyl-[acp] + Malonyl-[acyl-carrier protein] => 3-Oxodecanoyl-[acp]. Octanoyl-[acp] + Malonyl-[acyl-carrier protein] <=> 3-Oxodecanoyl-[acp] + CO2 + Acyl-carrier protein (R04960, EC 2.3.1.179). Catalysed by 3-oxoacyl-[acyl-carrier-protein] synthase II: N755_02005.
(14) 3-Oxodecanoyl-[acp] <=> (3R)-3-Hydroxydecanoyl-[acyl-carrier protein]. (3R)-3-Hydroxydecanoyl-[acyl-carrier protein] + NADP+ <=> 3-Oxodecanoyl-[acp] + NADPH (R04534, EC 1.1.1.100). Catalysed by 3-oxoacyl-[acyl-carrier protein] reductase: N755_00465.
(15) (3R)-3-Hydroxydecanoyl-[acyl-carrier protein] <=> trans-Dec-2-enoyl-[acp]. (3R)-3-Hydroxydecanoyl-[acyl-carrier protein] <=> trans-Dec-2-enoyl-[acp] + H2O (R04535, EC 4.2.1.59). Catalysed by 3-hydroxyacyl-[acyl-carrier-protein] dehydratase: N755_00308.
(16) trans-Dec-2-enoyl-[acp] <=> Decanoyl-[acp]. Decanoyl-[acp] + NAD+ <=> trans-Dec-2-enoyl-[acp] + NADH + H+ (R04961, EC 1.3.1.9). Catalysed by enoyl-[acyl-carrier protein] reductase I: N755_01434. Alternatively: Decanoyl-[acp] + NADP+ <=> trans-Dec-2-enoyl-[acp] + NADPH + H+ (R04962, EC 1.3.1.10). Catalysed by enoyl-[acyl-carrier protein] reductase I: N755_01434.
(17) Decanoyl-[acp] + Malonyl-[acyl-carrier protein] => 3-Oxododecanoyl-[acp]. Decanoyl-[acp] + Malonyl-[acyl-carrier protein] <=> 3-Oxododecanoyl-[acp] + CO2 + Acyl-carrier protein (R04963, EC 2.3.1.179). Catalysed by 3-oxoacyl-[acyl-carrier-protein] synthase II: N755_02005.
(18) 3-Oxododecanoyl-[acp] <=> (3R)-3-Hydroxydodecanoyl-[acyl-carrier protein]. (3R)-3-Hydroxydodecanoyl-[acyl-carrier protein] + NADP+ <=> 3-Oxododecanoyl-[acp] + NADPH + H+ (R04964, EC 1.1.1.100). Catalysed by 3-oxoacyl-[acyl-carrier protein] reductase: N755_00465.
(19) (3R)-3-Hydroxydodecanoyl-[acyl-carrier protein] <=> trans-Dodec-2-enoyl-[acp]. (3R)-3-Hydroxydodecanoyl-[acyl-carrier protein] <=> trans-Dodec-2-enoyl-[acp] + H2O (R04965, EC 4.2.1.59). Catalysed by 3-hydroxyacyl-[acyl-carrier-protein] dehydratase: N755_00308.
(20) trans-Dodec-2-enoyl-[acp] <=> Dodecanoyl-[acyl-carrier protein]. Dodecanoyl-[acyl-carrier protein] + NAD+ <=> trans-Dodec-2-enoyl-[acp] + NADH + H+ (R04724, EC 1.3.1.9). Catalysed by enoyl-[acyl-carrier protein] reductase I: N755_01434. Alternatively: Dodecanoyl-[acyl-carrier protein] + NADP+ <=> trans-Dodec-2-enoyl-[acp] + NADPH + H+ (R04725, EC 1.3.1.10). Catalysed by enoyl-[acyl-carrier protein] reductase I: N755_01434.
(21) Dodecanoyl-[acyl-carrier protein] + Malonyl-[acyl-carrier protein] => 3-Oxotetradecanoyl-[acp]. Dodecanoyl-[acyl-carrier protein] + Malonyl-[acyl-carrier protein] <=> 3-Oxotetradecanoyl-[acp] + CO2 + Acyl-carrier protein (R04726, EC 2.3.1.179). Catalysed by 3-oxoacyl-[acyl-carrier-protein] synthase II: N755_02005.
(22) 3-Oxotetradecanoyl-[acp] <=> (3R)-3-Hydroxytetradecanoyl-[acyl-carrier protein]. (3R)-3-Hydroxytetradecanoyl-[acyl-carrier protein] + NADP+ <=> 3-Oxotetradecanoyl-[acp] + NADPH + H+ (R04566, EC 1.1.1.100). Catalysed by 3-oxoacyl-[acyl-carrier protein] reductase: N755_00465.
(23) (3R)-3-Hydroxytetradecanoyl-[acyl-carrier protein] <=> trans-Tetradec-2-enoyl-[acp]. (3R)-3-Hydroxytetradecanoyl-[acyl-carrier protein] <=> trans-Tetradec-2-enoyl-[acp] + H2O (R04568, EC 4.2.1.59). Catalysed by 3-hydroxyacyl-[acyl-carrier-protein] dehydratase: N755_00308.
(24) trans-Tetradec-2-enoyl-[acp] <=> Tetradecanoyl-[acp]. Tetradecanoyl-[acp] + NAD+ <=> trans-Tetradec-2-enoyl-[acp] + NADH + H+ (R04966, EC 1.3.1.9). Catalysed by enoyl-[acyl-carrier protein] reductase I: N755_01434. Alternatively: Tetradecanoyl-[acp] + NADP+ <=> trans-Tetradec-2-enoyl-[acp] + NADPH + H+ (R04967, EC 1.3.1.10). Catalysed by enoyl-[acyl-carrier protein] reductase I: N755_01434.
(25) Tetradecanoyl-[acp] + Malonyl-[acyl-carrier protein] => 3-Oxohexadecanoyl-[acp]. Tetradecanoyl-[acp] + Malonyl-[acyl-carrier protein] <=> 3-Oxohexadecanoyl-[acp] + CO2 + Acyl-carrier protein (R04968, EC 2.3.1.179). Catalysed by 3-oxoacyl-[acyl-carrier-protein] synthase II: N755_02005.
(26) 3-Oxohexadecanoyl-[acp] <=> (3R)-3-Hydroxypalmitoyl-[acyl-carrier protein]. (3R)-3-Hydroxypalmitoyl-[acyl-carrier protein] + NADP+ <=> 3-Oxohexadecanoyl-[acp] + NADPH + H+ (R04543, EC 1.1.1.100). Catalysed by 3-oxoacyl-[acyl-carrier protein] reductase: N755_00465.
(27) (3R)-3-Hydroxypalmitoyl-[acyl-carrier protein] <=> trans-Hexadec-2-enoyl-[acp]. (3R)-3-Hydroxypalmitoyl-[acyl-carrier protein] <=> trans-Hexadec-2-enoyl-[acp] + H2O (R04544, EC 4.2.1.59). Catalysed by 3-hydroxyacyl-[acyl-carrier-protein] dehydratase: N755_00308.
(28) trans-Hexadec-2-enoyl-[acp] <=> Hexadecanoyl-[acp]. Hexadecanoyl-[acp] + NAD+ <=> trans-Hexadec-2-enoyl-[acp] + NADH + H+ (R04969, EC 1.3.1.9). Catalysed by enoyl-[acyl-carrier protein] reductase I: N755_01434. Alternatively: Hexadecanoyl-[acp] + NADP+ <=> trans-Hexadec-2-enoyl-[acp] + NADPH + H+ (R04970, EC 1.3.1.10). Catalysed by enoyl-[acyl-carrier protein] reductase I: N755_01434.

Fatty acid biosynthesis, initiation (module M00082, complete in this genome)
(1) Acetyl-CoA <=> Malonyl-CoA. ATP + Acetyl-CoA + HCO3- <=> ADP + Orthophosphate + Malonyl-CoA (R00742, EC 6.4.1.2). Catalysed by acetyl-CoA carboxylase, biotin carboxylase subunit: N755_01340; acetyl-CoA carboxylase carboxyl transferase subunit alpha: N755_00474; acetyl-CoA carboxylase carboxyl transferase subunit beta: N755_00119; acetyl-CoA carboxylase biotin carboxyl carrier protein: N755_01341.
(2) Malonyl-CoA => Malonyl-[acyl-carrier protein]. Malonyl-CoA + Acyl-carrier protein <=> CoA + Malonyl-[acyl-carrier protein] (R01626, EC 2.3.1.39). Catalysed by [acyl-carrier-protein] S-malonyltransferase: N755_00108.
(3) From the substrate of step 1: Acetyl-CoA => Acetyl-[acyl-carrier protein]. Reaction R01624. No gene is listed for this step.
(4) Acetyl-[acyl-carrier protein] + Malonyl-[acyl-carrier protein] => Acetoacetyl-[acp]. Reaction R04355 (N755_02005), as in step 1 of module M00083.
Alternative to steps 3-4: Acetyl-CoA + Malonyl-[acyl-carrier protein] => Acetoacetyl-[acp]. Acetyl-CoA + Malonyl-[acyl-carrier protein] <=> Acetoacetyl-[acp] + CoA + CO2 (R10707, EC 2.3.1.180). Catalysed by 3-oxoacyl-[acyl-carrier-protein] synthase III: N755_00363, N755_01353.

Further reactions
Acyl-[acyl-carrier protein] + Malonyl-[acyl-carrier protein] => 3-Oxoacyl-[acyl-carrier protein]. Acyl-[acyl-carrier protein] + Malonyl-[acyl-carrier protein] <=> 3-Oxoacyl-[acyl-carrier protein] + CO2 + Acyl-carrier protein (R02768, EC 2.3.1.179). Catalysed by 3-oxoacyl-[acyl-carrier-protein] synthase II: N755_02005.
3-Oxoacyl-[acyl-carrier protein] <=> (3R)-3-Hydroxyacyl-[acyl-carrier protein]. (3R)-3-Hydroxyacyl-[acyl-carrier protein] + NADP+ <=> 3-Oxoacyl-[acyl-carrier protein] + NADPH + H+ (R02767, EC 1.1.1.100). Catalysed by 3-oxoacyl-[acyl-carrier protein] reductase: N755_00465.
(3R)-3-Hydroxyacyl-[acyl-carrier protein] <=> trans-2,3-Dehydroacyl-[acyl-carrier protein]. (3R)-3-Hydroxyacyl-[acyl-carrier protein] <=> trans-2,3-Dehydroacyl-[acyl-carrier protein] + H2O (R10208, EC 4.2.1.59). Catalysed by 3-hydroxyacyl-[acyl-carrier-protein] dehydratase: N755_00308.
trans-2,3-Dehydroacyl-[acyl-carrier protein] <=> Acyl-[acyl-carrier protein]. Acyl-[acyl-carrier protein] + NAD+ <=> trans-2,3-Dehydroacyl-[acyl-carrier protein] + NADH + H+ (R01403, EC 1.3.1.9). Catalysed by enoyl-[acyl-carrier protein] reductase I: N755_01434.
trans-2,3-Dehydroacyl-[acyl-carrier protein] <=> Acyl-[acyl-carrier protein]. Acyl-[acyl-carrier protein] + NADP+ <=> trans-2,3-Dehydroacyl-[acyl-carrier protein] + NADPH + H+ (R01404, EC 1.3.1.10). Catalysed by enoyl-[acyl-carrier protein] reductase I: N755_01434.
Hexadecanoyl-[acp] + Malonyl-[acyl-carrier protein] => 3-Oxostearoyl-[acp]. Hexadecanoyl-[acp] + Malonyl-[acyl-carrier protein] <=> 3-Oxostearoyl-[acp] + Acyl-carrier protein + CO2 (R07762, EC 2.3.1.179). Catalysed by 3-oxoacyl-[acyl-carrier-protein] synthase II: N755_02005.
3-Oxostearoyl-[acp] <=> (3R)-3-Hydroxyoctadecanoyl-[acyl-carrier protein]. 3-Oxostearoyl-[acp] + NADPH + H+ <=> (3R)-3-Hydroxyoctadecanoyl-[acyl-carrier protein] + NADP+ (R07763, EC 1.1.1.100). Catalysed by 3-oxoacyl-[acyl-carrier protein] reductase: N755_00465.
(3R)-3-Hydroxyoctadecanoyl-[acyl-carrier protein] <=> (2E)-Octadecenoyl-[acp]. (3R)-3-Hydroxyoctadecanoyl-[acyl-carrier protein] <=> (2E)-Octadecenoyl-[acp] + H2O (R07764, EC 2.3.1.-, 4.2.1.-). Catalysed by 3-hydroxyacyl-[acyl-carrier-protein] dehydratase: N755_00308.
(2E)-Octadecenoyl-[acp] <=> Octadecanoyl-[acyl-carrier protein]. (2E)-Octadecenoyl-[acp] + NADH + H+ <=> Octadecanoyl-[acyl-carrier protein] + NAD+ (R07765, EC 1.3.1.9). Catalysed by enoyl-[acyl-carrier protein] reductase I: N755_01434.

Other genes on the map
N755_00471: acyl carrier protein [K02078]
N755_01354: acyl carrier protein [K02078]

Modules complete in this genome
Fatty acid biosynthesis, initiation (M00082)
Fatty acid biosynthesis, elongation (M00083)
